One subsystem of 2702.104 (emmamglass/bacterialvaginosis_interactions), a genome-scale metabolic model of Gardnerella vaginalis: 12 reactions and 12 genes.
The model file names no subsystems; reactions are grouped by the subsystem or pathway that their identifiers have in BiGG, VMH, KEGG or MetaCyc, so a group may be only a fragment of its pathway.
Gene identifiers with a prefix, such as gvg:HMPREF0421_20042, appear to be sequence matches in KEGG and can belong to other species.

1. Aspartate Kinase, EC 2.7.2.4
   ATP + L-Aspartate ⇌ 4-Phospho-L-aspartate + ADP  (cytosol)
   Genes: gvg:HMPREF0421_20042 or blo:BL0493

2. Aspartate-Semialdehyde Dehydrogenase, EC 1.2.1.11
   NADPH + H+ + 4-Phospho-L-aspartate ⇌ NADP + Phosphate + L-Aspartate4-semialdehyde  (cytosol)
   Genes: kci:CKCE_0405 or gvg:HMPREF0421_20040

3. Homoserine Dehydrogenase, EC 1.1.1.3
   L-Homoserine + NAD ⇌ L-Aspartate4-semialdehyde + NADH + H+  (cytosol)
   Genes: gvg:HMPREF0421_20315

4. Homoserine Dehydrogenase, EC 1.1.1.3
   NADP + L-Homoserine ⇌ NADPH + H+ + L-Aspartate4-semialdehyde  (cytosol)
   Genes: gvg:HMPREF0421_20315

5. Creatine amidinohydrolase, EC 3.5.3.3
   Creatine + H2O → Urea + Sarcosine  (cytosol)
   Genes: bph:Bphy_6284

6. L-O-Phosphoserine phosphohydrolase, EC 3.1.3.3
   phosphoserine + H2O → Phosphate + L-Serine  (cytosol)
   Genes: gvg:HMPREF0421_20795

7. L-Serine Ammonia-Lyase, EC 4.2.1.13, 4.3.1.17, 4.3.1.19
   L-Serine → NH3 + Pyruvate  (cytosol)
   Genes: gvg:HMPREF0421_20456

8. 5,10-Methylenetetrahydrofolate:glycine hydroxymethyltransferase, EC 2.1.2.1
   5-10-Methylenetetrahydrofolate + H2O + Glycine ⇌ L-Serine + Tetrahydrofolate  (cytosol)

9. L-Serine Hydro-Lyase [Adding 1-C-(Indol-3-Yl)Glycerol 3-Phosphate; L-Tryptophan And Glyceraldehyde-3-Phosphate-Forming], EC 4.2.1.20
   L-Serine + Indoleglycerol phosphate ⇌ H2O + L-Tryptophan + Glyceraldehyde3-phosphate  (cytosol)

10. R09800, EC 3.5.4.44
   Ectoine + H2O ⇌ (2S)-2-acetamido-4-aminobutanoate  (cytosol)
   Genes: rsq:Rsph17025_3177

11. ATP:L-homoserine O-phosphotransferase, EC 2.7.1.39
   ATP + L-Homoserine → ADP + H+ + O-Phospho-L-homoserine  (cytosol)
   Genes: gvg:HMPREF0421_20316 or gvg:HMPREF0421_20507

12. O-Phospho-L-homoserine phospho-lyase (adding water), EC 4.2.3.1, 4.2.99.2
   O-Phospho-L-homoserine + H2O → L-Threonine + Phosphate  (cytosol)
   Genes: gvh:HMPREF9231_0704

Subsystem: Glycine, serine and threonine metabolism